One subsystem of Lactobacillus mucosae LM1 (Tjmoutinho/Lactobacillus), a genome-scale metabolic model of Limosilactobacillus mucosae LM1: 5 reactions and 5 genes.
The model file names no subsystems; reactions are grouped by the subsystem or pathway that their identifiers have in BiGG, VMH, KEGG or MetaCyc, so a group may be only a fragment of its pathway.

1. Shikimate:NADP+ 3-oxidoreductase, EC 1.1.1.25, 1.1.1.282
   NADP + Shikimate ⇌ NADPH + H+ + 3-Dehydroshikimate  (cytosol)
   Genes: 1130798_._3_._peg_._1268

2. prephenate hydro-lyase (decarboxylating; phenylpyruvate-forming), EC 4.2.1.51, 4.2.1.91
   H+ + Prephenate → H2O + CO2 + Phenylpyruvate  (cytosol)
   Genes: 1130798_._3_._peg_._1574

3. Phosphoenolpyruvate:D-erythrose-4-phosphate C-(1-carboxyvinyl)transferase (phosphate hydrolysing, 2-carboxy-2-oxoethyl-forming), EC 2.5.1.54, 4.1.2.15
   H2O + Phosphoenolpyruvate + D-Erythrose4-phosphate → Phosphate + DAHP  (cytosol)
   Genes: 1130798_._3_._peg_._1211

4. 2-Dehydro-3-deoxy-D-arabino-heptonate 7-phosphate phosphate-lyase (cyclyzing), EC 4.2.3.4
   DAHP → Phosphate + 5-Dehydroquinate  (cytosol)
   Genes: 1130798_._3_._peg_._1212

5. 3-Dehydroquinate hydro-lyase, EC 4.2.1.10
   5-Dehydroquinate → H2O + 3-Dehydroshikimate  (cytosol)
   Genes: 1130798_._3_._peg_._1267

Genes: 1130798_._3_._peg_._1212, 1130798_._3_._peg_._1268, 1130798_._3_._peg_._1574, 1130798_._3_._peg_._1267, 1130798_._3_._peg_._1211

Subsystem: Phenylalanine, tyrosine and tryptophan biosynthesis